# Metabolic pathways - Thiothrix winogradskyi (part 5 of 7)
KEGG pathway twn01100
Organism: Thiothrix winogradskyi (Prokaryotes > Bacteria > other Gammaproteobacteria > Thiothrix)
Projected from a reference pathway through KEGG orthologs, so not all of it need apply to this organism.

Adenine ribonucleotide degradation, AMP => Urate (module M00958, partly present):
Step 4: Adenosine <=> Inosine. Adenosine + H2O <=> Inosine + Ammonia (R01560, EC 3.5.4.4). Catalysed by purine-nucleoside/S-methyl-5'-thioadenosine phosphorylase / adenosine deaminase: pgeF.
Step 5: Inosine <=> Hypoxanthine. Inosine + Orthophosphate <=> Hypoxanthine + alpha-D-Ribose 1-phosphate (R01863, EC 2.4.2.1). Catalysed by purine-nucleoside/S-methyl-5'-thioadenosine phosphorylase / adenosine deaminase: pgeF; purine/pyrimidine-nucleoside phosphorylase: L2Y54_17655.
Step 6: Hypoxanthine <=> Xanthine. Reaction R01768 or R01769. No gene is listed for this step.
Step 7: Xanthine <=> Urate. Reaction R02103 or R02107. No gene is listed for this step.

Tyrosine biosynthesis, chorismate => HPP => tyrosine (module M00025, partly present):
Step 1: Chorismate <=> Prephenate (R01715, EC 5.4.99.5). Catalysed by chorismate mutase / prephenate dehydratase: pheA (L2Y54_18350).
Step 2: Prephenate <=> 3-(4-Hydroxyphenyl)pyruvate. Prephenate + NAD+ <=> 3-(4-Hydroxyphenyl)pyruvate + CO2 + NADH + H+ (R01728, EC 1.3.1.12). Catalysed by prephenate dehydrogenase: L2Y54_13205.
Step 3: 3-(4-Hydroxyphenyl)pyruvate <=> L-Tyrosine. L-Tyrosine + 2-Oxoglutarate <=> 3-(4-Hydroxyphenyl)pyruvate + L-Glutamate (R00734, EC 2.6.1.1, 2.6.1.9). Catalysed by aspartate aminotransferase: L2Y54_15600; histidinol-phosphate aminotransferase: hisC.

GABA (gamma-Aminobutyrate) shunt (module M00027, partly present):
Step 1: L-Glutamate <=> 4-Aminobutanoate. Reaction R00261. No gene is listed for this step.
Step 2: 4-Aminobutanoate <=> Succinate semialdehyde. 4-Aminobutanoate + 2-Oxoglutarate <=> Succinate semialdehyde + L-Glutamate (R01648, EC 2.6.1.19). Catalysed by 4-aminobutyrate aminotransferase / (S)-3-amino-2-methylpropionate transaminase / 5-aminovalerate transaminase: gabT (L2Y54_18305).
Step 3: Succinate semialdehyde <=> Succinate. Succinate semialdehyde + NAD+ + H2O <=> Succinate + NADH + H+ (R00713, EC 1.2.1.16). Catalysed by succinate-semialdehyde dehydrogenase / glutarate-semialdehyde dehydrogenase: L2Y54_10485. Alternatively: Succinate semialdehyde + NADP+ + H2O <=> Succinate + NADPH + H+ (R00714, EC 1.2.1.16, 1.2.1.79). Catalysed by succinate-semialdehyde dehydrogenase / glutarate-semialdehyde dehydrogenase: L2Y54_10485.

C10-C20 isoprenoid biosynthesis, bacteria (module M00364, partly present):
Step 1: Dimethylallyl diphosphate + Isopentenyl diphosphate <=> Geranyl diphosphate. Dimethylallyl diphosphate + Isopentenyl diphosphate <=> Diphosphate + Geranyl diphosphate (R01658, EC 2.5.1.1). Catalysed by geranylgeranyl diphosphate synthase, type II: ispA (L2Y54_07505).
Step 2: Geranyl diphosphate + Isopentenyl diphosphate <=> trans,trans-Farnesyl diphosphate. Geranyl diphosphate + Isopentenyl diphosphate <=> Diphosphate + trans,trans-Farnesyl diphosphate (R02003, EC 2.5.1.10). Catalysed by geranylgeranyl diphosphate synthase, type II: ispA.
Step 3: trans,trans-Farnesyl diphosphate + Isopentenyl diphosphate <=> Geranylgeranyl diphosphate. trans,trans-Farnesyl diphosphate + Isopentenyl diphosphate <=> Diphosphate + Geranylgeranyl diphosphate (R02061, EC 2.5.1.29). Catalysed by geranylgeranyl diphosphate synthase, type II: ispA.

Methionine degradation (module M00035, partly present):
Step 1: L-Methionine <=> S-Adenosyl-L-methionine. Reaction R00177 (metK), as in step 1 of module M00034.
Step 2: S-Adenosyl-L-methionine <=> S-Adenosyl-L-homocysteine. S-Adenosyl-L-methionine + DNA cytosine <=> S-Adenosyl-L-homocysteine + 5-Methylcytosine in DNA (R04858, EC 2.1.1.37). Catalysed by DNA (cytosine-5)-methyltransferase 1: dcm (L2Y54_04165), L2Y54_04780, dcm (L2Y54_04795), L2Y54_08035, L2Y54_14500.
Step 3: S-Adenosyl-L-homocysteine <=> L-Homocysteine. S-Adenosyl-L-homocysteine + H2O <=> Adenosine + L-Homocysteine (R00192, EC 3.13.2.1). Catalysed by adenosylhomocysteinase: ahcY (L2Y54_05910).
Step 4: L-Serine + L-Homocysteine <=> L-Cystathionine. Reaction R01290. No gene is listed for this step.

GABA biosynthesis, prokaryotes, putrescine => GABA (module M00136, partly present):
Step 1: Putrescine <=> gamma-L-Glutamylputrescine. Reaction R07414. No gene is listed for this step.
Step 2: gamma-L-Glutamylputrescine <=> gamma-Glutamyl-gamma-aminobutyraldehyde. gamma-L-Glutamylputrescine + H2O + Oxygen <=> gamma-Glutamyl-gamma-aminobutyraldehyde + Ammonia + Hydrogen peroxide (R07415, EC 1.4.3.-). Catalysed by gamma-glutamylputrescine oxidase: L2Y54_18320.
Step 3: gamma-Glutamyl-gamma-aminobutyraldehyde <=> 4-(L-gamma-Glutamylamino)butanoate. gamma-Glutamyl-gamma-aminobutyraldehyde + NAD+ + H2O <=> 4-(L-gamma-Glutamylamino)butanoate + NADH + H+ (R07417, EC 1.2.1.99). Catalysed by 4-(gamma-glutamylamino)butanal dehydrogenase: L2Y54_18310. Alternatively: gamma-Glutamyl-gamma-aminobutyraldehyde + NADP+ + H2O <=> 4-(L-gamma-Glutamylamino)butanoate + NADPH + H+ (R07418, EC 1.2.1.99). Catalysed by 4-(gamma-glutamylamino)butanal dehydrogenase: L2Y54_18310.
Step 4: 4-(L-gamma-Glutamylamino)butanoate <=> 4-Aminobutanoate. Reaction R07419. No gene is listed for this step.

C1-unit interconversion, prokaryotes (module M00140, partly present):
Step 1: Tetrahydrofolate <=> 5,10-Methylenetetrahydrofolate. Reaction R00945 (L2Y54_15800), as in step 6 of module M00532.
Step 2: 5,10-Methylenetetrahydrofolate <=> 5,10-Methenyltetrahydrofolate. 5,10-Methylenetetrahydrofolate + NADP+ <=> 5,10-Methenyltetrahydrofolate + NADPH (R01220, EC 1.5.1.5). Catalysed by methylenetetrahydrofolate dehydrogenase (NADP+) / methenyltetrahydrofolate cyclohydrolase: folD (L2Y54_19655).
Step 3: 5,10-Methenyltetrahydrofolate <=> 10-Formyltetrahydrofolate. 5,10-Methenyltetrahydrofolate + H2O <=> 10-Formyltetrahydrofolate + H+ (R01655, EC 3.5.4.9). Catalysed by methylenetetrahydrofolate dehydrogenase (NADP+) / methenyltetrahydrofolate cyclohydrolase: folD.
Step 4: 10-Formyltetrahydrofolate <=> Tetrahydrofolate. Reaction R00943. No gene is listed for this step.

Assimilatory sulfate reduction, sulfate => H2S (module M00176, partly present):
Step 1: Sulfate <=> Adenylyl sulfate. Reaction R00529 (cysN, cysD, sat, L2Y54_06225), as in step 1 of module M00596.
Step 2: Adenylyl sulfate <=> 3'-Phosphoadenylyl sulfate. Reaction R00509. No gene is listed for this step.
Step 3: 3'-Phosphoadenylyl sulfate <=> Sulfite. Thioredoxin + 3'-Phosphoadenylyl sulfate <=> Thioredoxin disulfide + Sulfite + Adenosine 3',5'-bisphosphate (R02021, EC 1.8.4.8). Catalysed by phosphoadenosine phosphosulfate reductase: L2Y54_02185.
Step 4: Sulfite <=> Hydrogen sulfide. Hydrogen sulfide + 3 NADP+ + 3 H2O <=> Sulfite + 3 NADPH + 3 H+ (R00858, EC 1.8.1.2). Catalysed by sulfite reductase (NADPH) flavoprotein alpha-component: L2Y54_02175; sulfite reductase (NADPH) hemoprotein beta-component: L2Y54_02190.

Isoleucine biosynthesis, pyruvate => 2-oxobutanoate (module M00535, partly present):
Step 1: Pyruvate <=> (R)-2-Methylmalate. Reaction R07399. No gene is listed for this step.
Step 2: (R)-2-Methylmalate <=> 2-Methylmaleate. (R)-2-Methylmalate <=> 2-Methylmaleate + H2O (R03896, EC 4.2.1.35). Catalysed by 3-isopropylmalate/(R)-2-methylmalate dehydratase large subunit: leuC; 3-isopropylmalate/(R)-2-methylmalate dehydratase small subunit: leuD.
Step 3: 2-Methylmaleate <=> D-erythro-3-Methylmalate. 2-Methylmaleate + H2O <=> D-erythro-3-Methylmalate (R03898, EC 4.2.1.35). Catalysed by 3-isopropylmalate/(R)-2-methylmalate dehydratase large subunit: leuC; 3-isopropylmalate/(R)-2-methylmalate dehydratase small subunit: leuD.
Step 4: D-erythro-3-Methylmalate <=> 2-Oxobutanoate. 2-Oxobutanoate + CO2 + NADH + H+ <=> D-erythro-3-Methylmalate + NAD+ (R00994, EC 1.1.1.85). Catalysed by 3-isopropylmalate dehydrogenase: leuB.

Thiamine salvage pathway, HMP/HET => TMP (module M00899, partly present):
Step 1: 5-(2-Hydroxyethyl)-4-methylthiazole <=> 4-Methyl-5-(2-phosphooxyethyl)thiazole. Reaction R04448. No gene is listed for this step.
Step 2: New starting compound: 4-Amino-5-hydroxymethyl-2-methylpyrimidine <=> 4-Amino-2-methyl-5-(phosphooxymethyl)pyrimidine. ATP + 4-Amino-5-hydroxymethyl-2-methylpyrimidine <=> ADP + 4-Amino-2-methyl-5-(phosphooxymethyl)pyrimidine (R03471, EC 2.7.1.49). Catalysed by hydroxymethylpyrimidine/phosphomethylpyrimidine kinase: L2Y54_05865.
Step 3: 4-Amino-2-methyl-5-(phosphooxymethyl)pyrimidine <=> 4-Amino-5-hydroxymethyl-2-methylpyrimidine diphosphate. Reaction R04509 (L2Y54_05865), as in step 7 of module M00895.
Step 4: 4-Amino-5-hydroxymethyl-2-methylpyrimidine diphosphate + 4-Methyl-5-(2-phosphooxyethyl)thiazole <=> Thiamin monophosphate. 4-Amino-5-hydroxymethyl-2-methylpyrimidine diphosphate + 4-Methyl-5-(2-phosphooxyethyl)thiazole <=> Diphosphate + Thiamin monophosphate (R03223, EC 2.5.1.3). Catalysed by thiamine-phosphate pyrophosphorylase: thiE.

UDP-MurNAc biosynthesis, anhMurNAc => UDP-MurNAc (module M00996, partly present):
Step 1: 1,6-Anhydro-N-acetyl-beta-muramate <=> N-Acetylmuramic acid 6-phosphate. Reaction R12755. No gene is listed for this step.
Step 2: N-Acetylmuramic acid 6-phosphate <=> N-Acetylmuramate. N-Acetylmuramic acid 6-phosphate + H2O <=> N-Acetylmuramate + Orthophosphate (R11785, EC 3.1.3.105). Catalysed by N-acetyl-D-muramate 6-phosphate phosphatase: gph (L2Y54_12155).
Step 3: N-Acetylmuramate <=> N-Acetylmuramic acid alpha-1-phosphate. N-Acetylmuramate + ATP <=> N-Acetylmuramic acid alpha-1-phosphate + ADP (R11024, EC 2.7.1.221). Catalysed by N-acetylmuramate 1-kinase: L2Y54_01420.
Step 4: N-Acetylmuramic acid alpha-1-phosphate <=> UDP-N-acetylmuramate. N-Acetylmuramic acid alpha-1-phosphate + UTP <=> UDP-N-acetylmuramate + Diphosphate (R11025, EC 2.7.7.99). Catalysed by N-acetyl-alpha-D-muramate 1-phosphate uridylyltransferase: L2Y54_01425.

Serine biosynthesis, glycerate-3P => serine (module M00020, partly present):
Step 1: 3-Phospho-D-glycerate <=> 3-Phosphonooxypyruvate. 3-Phospho-D-glycerate + NAD+ <=> 3-Phosphonooxypyruvate + NADH + H+ (R01513, EC 1.1.1.95). Catalysed by D-3-phosphoglycerate dehydrogenase / 2-oxoglutarate reductase: L2Y54_18355.
Step 2: 3-Phosphonooxypyruvate <=> O-Phospho-L-serine. O-Phospho-L-serine + 2-Oxoglutarate <=> 3-Phosphonooxypyruvate + L-Glutamate (R04173, EC 2.6.1.52). Catalysed by phosphoserine aminotransferase: serC.
Step 3: O-Phospho-L-serine <=> L-Serine. Reaction R00582. No gene is listed for this step.

Glycogen degradation, glycogen => glucose-6P (module M00855, partly present):
Step 1: Starch <=> D-Glucose 1-phosphate. Starch + Orthophosphate <=> Amylose + D-Glucose 1-phosphate (R02111, EC 2.4.1.1). Catalysed by glycogen phosphorylase: L2Y54_04645; 4-alpha-glucanotransferase: malQ (L2Y54_04630).
Step 2: D-Glucose 1-phosphate <=> D-Glucose 6-phosphate (R08639, EC 5.4.2.2). Catalysed by phosphoglucomutase: L2Y54_19330; phosphomannomutase / phosphoglucomutase: L2Y54_16870.

Guanine ribonucleotide degradation, GMP => Urate (module M00959, partly present):
Step 1: GMP <=> Guanosine. GMP + H2O <=> Guanosine + Orthophosphate (R01227, EC 3.1.3.5, 3.1.3.-). Catalysed by 5'/3'-nucleotidase: surE; 5'-nucleotidase / UDP-sugar diphosphatase: L2Y54_12785; GMP/IMP 5'-nucleotidase: yrfG.
Step 2: Guanosine <=> Guanine. Guanosine + Orthophosphate <=> Guanine + alpha-D-Ribose 1-phosphate (R02147, EC 2.4.2.1). Catalysed by purine-nucleoside/S-methyl-5'-thioadenosine phosphorylase / adenosine deaminase: pgeF; purine/pyrimidine-nucleoside phosphorylase: L2Y54_17655.
Step 3: Guanine <=> Xanthine. Reaction R01676. No gene is listed for this step.
Step 4: Xanthine <=> Urate. Reaction R02103 or R02107. No gene is listed for this step.

GDP-DDmanHep biosynthesis, sedoheptulose-7P => GDP-DDmanHep (module M01028, partly present):
Step 1: Sedoheptulose 7-phosphate <=> D-glycero-alpha-D-manno-Heptose 7-phosphate (R09769, EC 5.3.1.28). Catalysed by D-sedoheptulose 7-phosphate isomerase: L2Y54_06300.
Step 2: D-glycero-alpha-D-manno-Heptose 7-phosphate <=> D-glycero-alpha-D-manno-Heptose 1,7-bisphosphate. Reaction R09770. No gene is listed for this step.
Step 3: D-glycero-alpha-D-manno-Heptose 1,7-bisphosphate <=> D-glycero-alpha-D-manno-Heptose 1-phosphate. D-glycero-alpha-D-manno-Heptose 1,7-bisphosphate + H2O <=> D-glycero-alpha-D-manno-Heptose 1-phosphate + Orthophosphate (R09771, EC 3.1.3.83). Catalysed by D-glycero-D-manno-heptose 1,7-bisphosphate phosphatase: gmhB.
Step 4: D-glycero-alpha-D-manno-Heptose 1-phosphate <=> GDP-D-glycero-alpha-D-manno-heptose. Reaction R09772. No gene is listed for this step.

Further reactions:
  (S)-3-Hydroxyhexadecanoyl-CoA <=> 3-Oxopalmitoyl-CoA. (S)-3-Hydroxyhexadecanoyl-CoA + NAD+ <=> 3-Oxopalmitoyl-CoA + NADH + H+ (R04737, EC 1.1.1.35). Catalysed by 3-hydroxyacyl-CoA dehydrogenase: L2Y54_01380.
  3-Oxopalmitoyl-CoA <=> Tetradecanoyl-CoA + Acetyl-CoA. Tetradecanoyl-CoA + Acetyl-CoA <=> CoA + 3-Oxopalmitoyl-CoA (R03991, EC 2.3.1.16). Catalysed by acetyl-CoA acyltransferase: L2Y54_01375.
  (S)-3-Hydroxytetradecanoyl-CoA <=> 3-Oxotetradecanoyl-CoA. (S)-3-Hydroxytetradecanoyl-CoA + NAD+ <=> 3-Oxotetradecanoyl-CoA + NADH (R04739, EC 1.1.1.35). Catalysed by 3-hydroxyacyl-CoA dehydrogenase: L2Y54_01380.
  3-Oxotetradecanoyl-CoA <=> Lauroyl-CoA + Acetyl-CoA. Lauroyl-CoA + Acetyl-CoA <=> CoA + 3-Oxotetradecanoyl-CoA (R03858, EC 2.3.1.16). Catalysed by acetyl-CoA acyltransferase: L2Y54_01375.
  (S)-3-Hydroxydodecanoyl-CoA <=> 3-Oxododecanoyl-CoA. (S)-3-Hydroxydodecanoyl-CoA + NAD+ <=> 3-Oxododecanoyl-CoA + NADH + H+ (R04741, EC 1.1.1.35). Catalysed by 3-hydroxyacyl-CoA dehydrogenase: L2Y54_01380.
  3-Oxododecanoyl-CoA <=> Decanoyl-CoA + Acetyl-CoA. Decanoyl-CoA + Acetyl-CoA <=> CoA + 3-Oxododecanoyl-CoA (R04742, EC 2.3.1.16). Catalysed by acetyl-CoA acyltransferase: L2Y54_01375.
  (S)-Hydroxydecanoyl-CoA <=> 3-Oxodecanoyl-CoA. (S)-Hydroxydecanoyl-CoA + NAD+ <=> 3-Oxodecanoyl-CoA + NADH + H+ (R04743, EC 1.1.1.35). Catalysed by 3-hydroxyacyl-CoA dehydrogenase: L2Y54_01380.
  3-Oxodecanoyl-CoA <=> Octanoyl-CoA + Acetyl-CoA. Octanoyl-CoA + Acetyl-CoA <=> CoA + 3-Oxodecanoyl-CoA (R03778, EC 2.3.1.16). Catalysed by acetyl-CoA acyltransferase: L2Y54_01375.
  (S)-3-Hydroxyoctanoyl-CoA <=> 3-Oxooctanoyl-CoA. (S)-3-Hydroxyoctanoyl-CoA + NAD+ <=> 3-Oxooctanoyl-CoA + NADH + H+ (R04745, EC 1.1.1.35). Catalysed by 3-hydroxyacyl-CoA dehydrogenase: L2Y54_01380.
  3-Oxooctanoyl-CoA <=> Hexanoyl-CoA + Acetyl-CoA. Hexanoyl-CoA + Acetyl-CoA <=> CoA + 3-Oxooctanoyl-CoA (R04747, EC 2.3.1.16). Catalysed by acetyl-CoA acyltransferase: L2Y54_01375.
  (S)-Hydroxyhexanoyl-CoA <=> 3-Oxohexanoyl-CoA. (S)-Hydroxyhexanoyl-CoA + NAD+ <=> 3-Oxohexanoyl-CoA + NADH + H+ (R04748, EC 1.1.1.35). Catalysed by 3-hydroxyacyl-CoA dehydrogenase: L2Y54_01380.
  3-Oxohexanoyl-CoA <=> Butanoyl-CoA + Acetyl-CoA. Acetyl-CoA + Butanoyl-CoA <=> CoA + 3-Oxohexanoyl-CoA (R01177, EC 2.3.1.16, 2.3.1.9). Catalysed by acetyl-CoA C-acetyltransferase: L2Y54_07950, L2Y54_16880; acetyl-CoA acyltransferase: L2Y54_01375.
  (S)-3-Hydroxybutanoyl-CoA <=> Acetoacetyl-CoA. (S)-3-Hydroxybutanoyl-CoA + NAD+ <=> Acetoacetyl-CoA + NADH + H+ (R01975, EC 1.1.1.35). Catalysed by 3-hydroxyacyl-CoA dehydrogenase: L2Y54_01380.
  Acetoacetyl-CoA <=> Acetyl-CoA. 2 Acetyl-CoA <=> CoA + Acetoacetyl-CoA (R00238, EC 2.3.1.16, 2.3.1.9). Catalysed by acetyl-CoA C-acetyltransferase: L2Y54_07950, L2Y54_16880; acetyl-CoA acyltransferase: L2Y54_01375.
  Propenoyl-CoA <=> Propanoyl-CoA. Propanoyl-CoA + NADP+ <=> Propenoyl-CoA + NADPH + H+ (R00919, EC 1.3.1.-). Catalysed by acrylyl-CoA reductase (NADPH): L2Y54_02285.
  3-Oxo-OPC8-CoA <=> OPC6-CoA. OPC6-CoA + Acetyl-CoA <=> CoA + 3-Oxo-OPC8-CoA (R07891, EC 2.3.1.16). Catalysed by acetyl-CoA acyltransferase: L2Y54_01375.
  3-Oxo-OPC6-CoA <=> OPC4-CoA. OPC4-CoA + Acetyl-CoA <=> CoA + 3-Oxo-OPC6-CoA (R07895, EC 2.3.1.16). Catalysed by acetyl-CoA acyltransferase: L2Y54_01375.
  3-Oxo-OPC4-CoA <=> (+)-7-Isojasmonic acid CoA. (+)-7-Isojasmonic acid CoA + Acetyl-CoA <=> CoA + 3-Oxo-OPC4-CoA (R07899, EC 2.3.1.16). Catalysed by acetyl-CoA acyltransferase: L2Y54_01375.
  Acetoacetyl-CoA <=> (R)-3-Hydroxybutanoyl-CoA. (R)-3-Hydroxybutanoyl-CoA + NADP+ <=> Acetoacetyl-CoA + NADPH + H+ (R01977, EC 1.1.1.36). Catalysed by acetoacetyl-CoA reductase: phbB (L2Y54_07945).
  2-Oxoglutarate <=> L-Glutamate. L-Glutamate + NADP+ + H2O <=> 2-Oxoglutarate + Ammonia + NADPH + H+ (R00248, EC 1.4.1.13, 1.4.1.4). Catalysed by glutamate dehydrogenase (NADP+): gdhA (L2Y54_00220); glutamate synthase (NADPH) large chain: gltB (L2Y54_17900); glutamate synthase (NADPH) small chain: L2Y54_17905.
  Cobalt-precorrin 8 <=> Cobyrinate (R05814, EC 5.4.99.60). Catalysed by precorrin-8X/cobalt-precorrin-8 methylmutase: L2Y54_01995.
  Cobyrinate <=> Cob(II)yrinate a,c diamide. Cobyrinate + 2 L-Glutamine + 2 ATP + 2 H2O <=> Cob(II)yrinate a,c diamide + 2 L-Glutamate + 2 ADP + 2 Orthophosphate (R05815, EC 6.3.5.11). Catalysed by cobyrinic acid a,c-diamide synthase: L2Y54_14885.
  trans-Anhydromevalonate 5-phosphate <=> Isopentenyl phosphate. trans-Anhydromevalonate 5-phosphate <=> Isopentenyl phosphate + CO2 (R12895, EC 4.1.1.126). Catalysed by flavin prenyltransferase: L2Y54_09225.
  5-Aminopentanoate <=> 5-Oxopentanoate. 5-Aminopentanoate + 2-Oxoglutarate <=> 5-Oxopentanoate + L-Glutamate (R02274, EC 2.6.1.48). Catalysed by 4-aminobutyrate aminotransferase / (S)-3-amino-2-methylpropionate transaminase / 5-aminovalerate transaminase: gabT.
  5-Oxopentanoate <=> Glutarate. 5-Oxopentanoate + NAD+ + H2O <=> Glutarate + NADH + H+ (R02401, EC 1.2.1.20). Catalysed by succinate-semialdehyde dehydrogenase / glutarate-semialdehyde dehydrogenase: L2Y54_10485.
  Precorrin 8X <=> Hydrogenobyrinate (R05177, EC 5.4.99.61). Catalysed by precorrin-8X/cobalt-precorrin-8 methylmutase: L2Y54_01995.
  Hydrogenobyrinate <=> Hydrogenobyrinate a,c diamide. Hydrogenobyrinate + 2 L-Glutamine + 2 ATP + 2 H2O <=> Hydrogenobyrinate a,c diamide + 2 Orthophosphate + 2 L-Glutamate + 2 ADP (R05224, EC 6.3.5.9). Catalysed by cobyrinic acid a,c-diamide synthase: L2Y54_14885.
  D-Glycerate <=> 2-Phospho-D-glycerate. D-Glycerate + ATP <=> 2-Phospho-D-glycerate + ADP (R08572, EC 2.7.1.165). Catalysed by glycerate 2-kinase: L2Y54_17355.
  Uridine <=> alpha-D-Ribose 1-phosphate. Uridine + Orthophosphate <=> Uracil + alpha-D-Ribose 1-phosphate (R01876, EC 2.4.2.2). Catalysed by purine/pyrimidine-nucleoside phosphorylase: L2Y54_17655.
  1,4-Dihydroxy-2-naphthoate + all-trans-Polyprenyl diphosphate <=> Demethylmenaquinol. all-trans-Polyprenyl diphosphate + 1,4-Dihydroxy-2-naphthoate <=> Demethylmenaquinol + Diphosphate + CO2 (R10757, EC 2.5.1.74). Catalysed by 1,4-dihydroxy-2-naphthoate polyprenyltransferase: L2Y54_04335.
  Demethylmenaquinol <=> Menaquinol. Demethylmenaquinol + S-Adenosyl-L-methionine <=> Menaquinol + S-Adenosyl-L-homocysteine (R09736, EC 2.1.1.163). Catalysed by demethylmenaquinone methyltransferase / 2-methoxy-6-polyprenyl-1,4-benzoquinol methylase: ubiE.
  trans-Cinnamate <=> cis-3-(3-Carboxyethenyl)-3,5-cyclohexadiene-1,2-diol. trans-Cinnamate + Oxygen + NADH + H+ <=> cis-3-(3-Carboxyethenyl)-3,5-cyclohexadiene-1,2-diol + NAD+ (R06783, EC 1.14.12.19). Catalysed by 3-phenylpropionate/trans-cinnamate dioxygenase ferredoxin component: L2Y54_01620.
  3-Oxoadipyl-CoA <=> Succinyl-CoA. Succinyl-CoA + Acetyl-CoA <=> CoA + 3-Oxoadipyl-CoA (R00829, EC 2.3.1.16). Catalysed by acetyl-CoA acyltransferase: L2Y54_01375.
  Coproporphyrin III <=> Fe-coproporphyrin III. Fe-coproporphyrin III + 2 H+ <=> Coproporphyrin III + Fe2+ (R11329, EC 4.99.1.9). Catalysed by protoporphyrin/coproporphyrin ferrochelatase: hemH.
  L-Leucine <=> 4-Methyl-2-oxopentanoate. L-Leucine + 2-Oxoglutarate <=> 4-Methyl-2-oxopentanoate + L-Glutamate (R01090, EC 2.6.1.42). Catalysed by branched-chain amino acid aminotransferase: L2Y54_04985.
  Oxaloacetate <=> Phosphoenolpyruvate. ATP + Oxaloacetate <=> ADP + Phosphoenolpyruvate + CO2 (R00341, EC 4.1.1.49). Catalysed by phosphoenolpyruvate carboxykinase (ATP): pckA (L2Y54_16795).
  Oxaloacetate <=> L-Aspartate. L-Aspartate + 2-Oxoglutarate <=> Oxaloacetate + L-Glutamate (R00355, EC 2.6.1.1). Catalysed by aspartate aminotransferase: L2Y54_15600.
  Coenzyme M 7-mercaptoheptanoylthreonine-phosphate heterodisulfide <=> Coenzyme B + Coenzyme M. Coenzyme B + Coenzyme M + 2 Oxidized ferredoxin <=> Coenzyme M 7-mercaptoheptanoylthreonine-phosphate heterodisulfide + 2 Reduced ferredoxin + 2 H+ (R11931, EC 1.8.7.3). Catalysed by heterodisulfide reductase subunit B2: L2Y54_05835; heterodisulfide reductase subunit C2: L2Y54_05840.
  Coenzyme M 7-mercaptoheptanoylthreonine-phosphate heterodisulfide <=> Coenzyme B + Coenzyme M. Coenzyme B + Coenzyme M + 2 Coenzyme F420 + 2 Reduced ferredoxin + 2 H+ <=> Coenzyme M 7-mercaptoheptanoylthreonine-phosphate heterodisulfide + 2 Reduced coenzyme F420 + 2 Oxidized ferredoxin (R11928, EC 1.8.98.4). Catalysed by heterodisulfide reductase subunit B2: L2Y54_05835; heterodisulfide reductase subunit C2: L2Y54_05840.
  Coenzyme M 7-mercaptoheptanoylthreonine-phosphate heterodisulfide <=> Coenzyme B + Coenzyme M. Coenzyme B + Coenzyme M + 2 Reduced ferredoxin + 2 H+ <=> Coenzyme M 7-mercaptoheptanoylthreonine-phosphate heterodisulfide + 2 Oxidized ferredoxin + 2 Hydrogen (R11943, EC 1.8.98.5). Catalysed by heterodisulfide reductase subunit B2: L2Y54_05835; heterodisulfide reductase subunit C2: L2Y54_05840.
  Coenzyme M 7-mercaptoheptanoylthreonine-phosphate heterodisulfide <=> Coenzyme B + Coenzyme M. Coenzyme B + Coenzyme M + 2 Reduced ferredoxin + 2 CO2 + 2 H+ <=> Coenzyme M 7-mercaptoheptanoylthreonine-phosphate heterodisulfide + 2 Oxidized ferredoxin + 2 Formate (R11944, EC 1.8.98.6). Catalysed by heterodisulfide reductase subunit B2: L2Y54_05835; heterodisulfide reductase subunit C2: L2Y54_05840.
  Anthraniloyl-CoA <=> 2-Methylquinolin-4-ol. Anthraniloyl-CoA + 2 Malonyl-CoA <=> 2-Methylquinolin-4-ol + 3 CO2 + 3 CoA (R12049, EC 2.3.1.-). Catalysed by acyl carrier protein: L2Y54_01735, acpP (L2Y54_14580).
  Indoleglycerol phosphate <=> Indole. Indoleglycerol phosphate <=> Indole + D-Glyceraldehyde 3-phosphate (R02340, EC 4.2.1.20). Catalysed by tryptophan synthase alpha chain: trpA; tryptophan synthase beta chain: trpB; tryptophan synthase beta chain: L2Y54_15835.
  Nitric oxide <=> Nitrous oxide. 2 Nitric oxide + 2 Ferrocytochrome c + 2 H+ <=> Nitrous oxide + 2 Ferricytochrome c + H2O (R00294, EC 1.7.2.5). Catalysed by nitric oxide reductase subunit C: L2Y54_20035; nitric oxide reductase subunit B: L2Y54_20040.
  Acetate <=> Acetyl-CoA. ATP + Acetate + CoA <=> AMP + Diphosphate + Acetyl-CoA (R00235, EC 6.2.1.1). Catalysed by acetyl-CoA synthetase: acs (L2Y54_01400).
  CO2 <=> CO. CO + H2O + 2 Oxidized ferredoxin <=> CO2 + 2 Reduced ferredoxin + 2 H+ (R07157, EC 1.2.7.4). Catalysed by anaerobic carbon-monoxide dehydrogenase iron sulfur subunit: L2Y54_08070.
  5,10-Methylenetetrahydrofolate <=> 5-Methyltetrahydrofolate. 5-Methyltetrahydrofolate + NAD+ <=> 5,10-Methylenetetrahydrofolate + NADH + H+ (R07168, EC 1.5.1.54). Catalysed by methylenetetrahydrofolate reductase (NADH): metF (L2Y54_05900).
  Thiamin monophosphate <=> Thiamine. Thiamin monophosphate + H2O <=> Thiamine + Orthophosphate (R02135, EC 3.1.3.100). Catalysed by ribosome biogenesis GTPase / thiamine phosphate phosphatase: rsgA (L2Y54_01115), rsgA (L2Y54_06090).
  UDP-N-acetyl-alpha-D-glucosamine <=> UDP-2-acetamido-4-dehydro-2,6-dideoxyglucose. UDP-N-acetyl-alpha-D-glucosamine <=> UDP-2-acetamido-4-dehydro-2,6-dideoxyglucose + H2O (R10266, EC 4.2.1.135). Catalysed by UDP-N-acetylglucosamine 4,6-dehydratase: L2Y54_20695.
  L-Threonine <=> 2-Oxobutanoate. L-Threonine <=> 2-Oxobutanoate + Ammonia (R00996, EC 4.3.1.19). Catalysed by threonine dehydratase: ilvA (L2Y54_06970).
  7,8-Dihydroneopterin 3'-triphosphate <=> 6-Pyruvoyltetrahydropterin. 7,8-Dihydroneopterin 3'-triphosphate <=> 6-Pyruvoyltetrahydropterin + Triphosphate (R04286, EC 4.2.3.12). Catalysed by 6-pyruvoyltetrahydropterin/6-carboxytetrahydropterin synthase: L2Y54_11950.
  L-Serine <=> O-Acetyl-L-serine. L-Serine + Acetyl-CoA <=> O-Acetyl-L-serine + CoA (R00586, EC 2.3.1.30). Catalysed by serine O-acetyltransferase: cysE (L2Y54_11090).
  Ammonia <=> L-Glutamine. ATP + L-Glutamate + Ammonia <=> ADP + Orthophosphate + L-Glutamine (R00253, EC 6.3.1.2). Catalysed by glutamine synthetase: glnA (L2Y54_08720), L2Y54_08725, L2Y54_18315.
  D-Glyceraldehyde <=> D-Glycerate. D-Glyceraldehyde + H2O + Oxidized ferredoxin <=> D-Glycerate + H+ + Reduced ferredoxin (R08571, EC 1.2.7.5). Catalysed by aldehyde:ferredoxin oxidoreductase: L2Y54_08065.
  1-Dephospho-KDO2-lipid A <=> 1-PEtN-KDO2-lipid A. Phosphatidylethanolamine + 1-Dephospho-KDO2-lipid A <=> Diacylglycerol + 1-PEtN-KDO2-lipid A (R12202, EC 2.7.8.43). Catalysed by lipid A ethanolaminephosphotransferase: L2Y54_06525.
  L-Serine <=> Pyruvate. L-Serine <=> Pyruvate + Ammonia (R00220, EC 4.3.1.19). Catalysed by threonine dehydratase: ilvA.
  CDP-4-dehydro-6-deoxy-D-glucose <=> CDP-4-dehydro-3,6-dideoxy-D-glucose. CDP-4-dehydro-3,6-dideoxy-D-glucose + NAD+ + H2O <=> CDP-4-dehydro-6-deoxy-D-glucose + NADH + H+ (R03391, EC 1.17.1.1). Catalysed by CDP-4-dehydro-6-deoxyglucose reductase, E3: L2Y54_02720.
  CDP-4-dehydro-6-deoxy-D-glucose <=> CDP-4-dehydro-3,6-dideoxy-D-glucose. CDP-4-dehydro-3,6-dideoxy-D-glucose + NADP+ + H2O <=> CDP-4-dehydro-6-deoxy-D-glucose + NADPH + H+ (R03392, EC 1.17.1.1). Catalysed by CDP-4-dehydro-6-deoxyglucose reductase, E3: L2Y54_02720.
  L-Histidine <=> Hercynine. L-Histidine + 3 S-Adenosyl-L-methionine + H+ <=> Hercynine + 3 S-Adenosyl-L-homocysteine (R01169, EC 2.1.1.44). Catalysed by L-histidine Nalpha-methyltransferase: egtD (L2Y54_01690).
  Decaprenol phosphate + UDP-N-acetyl-D-glucosamine <=> GlcNAc-pyrophosphoryldecaprenol. UDP-N-acetyl-D-glucosamine + Decaprenol phosphate <=> UMP + GlcNAc-pyrophosphoryldecaprenol (R12075, EC 2.7.8.35). Catalysed by UDP-GlcNAc:undecaprenyl-phosphate/decaprenyl-phosphate GlcNAc-1-phosphate transferase: wecA (L2Y54_02885), wecA (L2Y54_07620).
  1D-myo-Inositol 3-phosphate <=> myo-Inositol. 1D-myo-Inositol 3-phosphate + H2O <=> myo-Inositol + Orthophosphate (R01187, EC 3.1.3.25). Catalysed by myo-inositol-1(or 4)-monophosphatase: L2Y54_08875, L2Y54_17805.
  L-Arginine <=> Agmatine. L-Arginine <=> Agmatine + CO2 (R00566, EC 4.1.1.19). Catalysed by arginine decarboxylase: speA (L2Y54_00355).
  UDP-alpha-D-galactose <=> UDP-glucose. UDP-glucose <=> UDP-alpha-D-galactose (R00291, EC 5.1.3.2). Catalysed by UDP-glucose 4-epimerase: galE (L2Y54_17225).
  1-Acyl-sn-glycerol 3-phosphate <=> Phosphatidate. Phosphatidate + CoA <=> 1-Acyl-sn-glycerol 3-phosphate + Acyl-CoA (R02241, EC 2.3.1.51). Catalysed by 1-acyl-sn-glycerol-3-phosphate acyltransferase: L2Y54_00525.
  (S)-1-Pyrroline-5-carboxylate <=> L-Proline. L-Proline + NAD+ <=> (S)-1-Pyrroline-5-carboxylate + NADH + H+ (R01248, EC 1.5.1.2). Catalysed by pyrroline-5-carboxylate reductase: proC.
  Prephenate <=> Phenylpyruvate. Prephenate <=> Phenylpyruvate + H2O + CO2 (R01373, EC 4.2.1.51). Catalysed by chorismate mutase / prephenate dehydratase: pheA.
  Phenylpyruvate <=> L-Phenylalanine. L-Phenylalanine + 2-Oxoglutarate <=> Phenylpyruvate + L-Glutamate (R00694, EC 2.6.1.1, 2.6.1.9). Catalysed by aspartate aminotransferase: L2Y54_15600; histidinol-phosphate aminotransferase: hisC.
  alpha-D-Glucose 6-phosphate <=> D-Glucose 1-phosphate. D-Glucose 1-phosphate <=> alpha-D-Glucose 6-phosphate (R00959, EC 5.4.2.2). Catalysed by phosphoglucomutase: L2Y54_19330; phosphomannomutase / phosphoglucomutase: L2Y54_16870.
  L-Arogenate <=> L-Phenylalanine. L-Arogenate <=> L-Phenylalanine + H2O + CO2 (R00691, EC 4.2.1.51). Catalysed by chorismate mutase / prephenate dehydratase: pheA.
  Nitrate <=> Nitrite. Nitrate + Hydroquinone <=> Nitrite + Quinone + H2O (R09497, EC 1.7.5.1). Catalysed by nitrate reductase / nitrite oxidoreductase, alpha subunit: L2Y54_20190; nitrate reductase gamma subunit: narI.
  GDP-4-dehydro-6-deoxy-D-mannose <=> GDP-L-fucose. GDP-L-fucose + NADP+ <=> GDP-4-dehydro-6-deoxy-D-mannose + NADPH + H+ (R05692, EC 1.1.1.271). Catalysed by GDP-L-fucose synthase: L2Y54_02840.
  Hexadecanoic acid <=> Palmitoyl-CoA. ATP + Hexadecanoic acid + CoA <=> AMP + Palmitoyl-CoA + Diphosphate (R01280, EC 6.2.1.3). Catalysed by long-chain-fatty-acid---CoA ligase: L2Y54_01390.
  Ubiquinone + NADH + H+ => Ubiquinol + NAD+. Ubiquinone + NADH + H+ + 4 H+ <=> Ubiquinol + NAD+ + 4 H+ (R11945, EC 7.1.1.2). Catalysed by NADH-quinone oxidoreductase subunit A: ndhC (L2Y54_11595); NADH-quinone oxidoreductase subunit B: L2Y54_11600; NADH-quinone oxidoreductase subunit C: L2Y54_11605; NADH-quinone oxidoreductase subunit D: L2Y54_11610; NADH-quinone oxidoreductase subunit E: nuoE (L2Y54_11615); NADH-quinone oxidoreductase subunit F: nuoF (L2Y54_11620); NADH-quinone oxidoreductase subunit G: nuoG (L2Y54_11625); NADH-quinone oxidoreductase subunit H: nuoH (L2Y54_11630); NADH-quinone oxidoreductase subunit I: nuoI (L2Y54_11635); NADH-quinone oxidoreductase subunit J: L2Y54_11640; NADH-quinone oxidoreductase subunit K: nuoK (L2Y54_11645); NADH-quinone oxidoreductase subunit L: nuoL (L2Y54_11650); NADH-quinone oxidoreductase subunit M: L2Y54_00890, L2Y54_00915, L2Y54_00920, L2Y54_11655; NADH-quinone oxidoreductase subunit N: nuoN (L2Y54_11660).
  D-Ribose 5-phosphate <=> 5-Phospho-alpha-D-ribose 1-diphosphate. ATP + D-Ribose 5-phosphate <=> AMP + 5-Phospho-alpha-D-ribose 1-diphosphate (R01049, EC 2.7.6.1). Catalysed by ribose-phosphate pyrophosphokinase: L2Y54_19065.
